A KEGG organism pathway
Organism: Mycobacterium sp. EPa45 (Prokaryotes > Bacteria > Actinomycetota > Mycobacterium)
Genes are placed on KEGG's reference pathway by orthology. The organism may not use every step.

## Reactions
Homogentisate => 4-Maleylacetoacetate. Homogentisate + Oxygen <=> 4-Maleylacetoacetate (R02519, EC 1.13.11.5). Catalysed by homogentisate 1,2-dioxygenase: AB431_08820.
Acrylonitrile => Acrylamide. Acrylamide <=> Acrylonitrile + H2O (R05379, EC 4.2.1.84). Catalysed by nitrile hydratase subunit alpha: AB431_20485, AB431_05955; nitrile hydratase subunit beta: AB431_05950, AB431_20480.
Acrylamide => Acrylic acid. Acrylic acid + Ammonia <=> Acrylamide + H2O (R05551, EC 3.5.1.4). Catalysed by amidase: AB431_19835, AB431_10880, AB431_16385, AB431_22780.
Phenylacetonitrile => 2-Phenylacetamide. Phenylacetonitrile + H2O <=> 2-Phenylacetamide (R07854, EC 4.2.1.84). Catalysed by nitrile hydratase subunit alpha: AB431_20485, AB431_05955; nitrile hydratase subunit beta: AB431_05950, AB431_20480.
2-Phenylacetamide => Phenylacetic acid. 2-Phenylacetamide + H2O <=> Phenylacetic acid + Ammonia (R02540, EC 3.5.1.4). Catalysed by amidase: AB431_19835, AB431_10880, AB431_16385, AB431_22780.

## Compounds on the reference map, across all species
Fumarate; Acetoacetate; (S)-Lactate; Acrylic acid; Homogentisate; 2-Hydroxy-2,4-pentadienoate; Phenylacetaldehyde; Lactoyl-CoA; Propenoyl-CoA; 4-Maleylacetoacetate; 4-Fumarylacetoacetate; Acrylamide; Acrylonitrile; 2-Phenylacetamide; 3-Hydroxyphenylacetate; 2-Hydroxyphenylacetate; Styrene; Styrene-cis-2,3-dihydrodiol; 3-Vinylcatechol; Phenylacetic acid; 2-Hydroxy-6-oxoocta-2,4,7-trienoate; Phenylacetonitrile; (Z)-Phenylacetaldehyde oxime; (S)-2-Phenyloxirane

This pathway is Styrene degradation - Mycobacterium sp. EPa45.
KEGG pathway mye00643
Class: Metabolism > Xenobiotics biodegradation and metabolism

## Related pathways
Citrate cycle (TCA cycle); Phenylalanine metabolism; Benzoate degradation; Pyruvate metabolism; Propanoate metabolism
